ecModel_batch (SysBioChalmers/workshops): Fructose and mannose metabolism
Organism: Saccharomyces cerevisiae S288C
46 reactions and 20 genes.

reaction | equation | compartment | EC | gene rule | PMID
D-sorbitol dehydrogenase (D-fructose producing) (arm) | D-glucitol + NAD → pmet_r_0323 | cytoplasm | - | SOR2 [YDL246C] or SOR1 [YJR159W] | -
D-sorbitol dehydrogenase (D-fructose producing) (No1) | pmet_r_0323 + 1.7253e-06 prot_Q07786 → D-fructose + H+ + NADH | cytoplasm | - | SOR2 [YDL246C] | -
hexokinase (D-fructose:ATP) (arm) | ATP + D-fructose → pmet_r_0533 | cytoplasm | - | NGK1 [YLR446W] or HXK1 [YFR053C] or HXK2 [YGL253W] | -
hexokinase (D-fructose:ATP) (No1) | pmet_r_0533 + 4.4587e-06 prot_Q06204 → ADP + D-fructose 6-phosphate + H+ | cytoplasm | - | NGK1 [YLR446W] | -
6-phosphofructo-2-kinase (arm) | ATP + D-fructose 6-phosphate → pmet_r_0090 | cytoplasm | - | PFK26 [YIL107C] or PFK27 [YOL136C] | -
6-phosphofructo-2-kinase (No1) | pmet_r_0090 + 0.0019841 prot_P40433 → ADP + beta-D-fructose 2,6-bisphosphate + H+ | cytoplasm | - | PFK26 [YIL107C] | -
fructose-2,6-bisphosphate 2-phosphatase (arm) | beta-D-fructose 2,6-bisphosphate + H2O → pmet_r_0448 | cytoplasm | - | YLR345W or FBP26 [YJL155C] | -
fructose-2,6-bisphosphate 2-phosphatase (No1) | pmet_r_0448 + 2.1368e-05 prot_Q06137 → D-fructose 6-phosphate + phosphate | cytoplasm | - | YLR345W | -
phosphofructokinase (arm) | ATP + D-fructose 6-phosphate → pmet_r_0886 | cytoplasm | - | PFK2 [YMR205C] or (PFK1 [YGR240C] and PFK2 [YMR205C]) | -
phosphofructokinase (No1) | pmet_r_0886 + 7.7809e-07 prot_P16862 → ADP + D-fructose 1,6-bisphosphate + H+ | cytoplasm | - | PFK2 [YMR205C] | -
fructose-bisphosphatase (No1) | D-fructose 1,6-bisphosphate + H2O + 3.9853e-06 prot_P09201 → D-fructose 6-phosphate + phosphate | cytoplasm | - | FBP1 [YLR377C] | -
mannose-6-phosphate isomerase (reversible) (No1) | D-fructose 6-phosphate + 1.9701e-06 prot_P29952 → D-mannose 6-phosphate | cytoplasm | - | PMI40 [YER003C] | -
mannose-6-phosphate isomerase (No1) | D-mannose 6-phosphate + 1.3889e-05 prot_P29952 → D-fructose 6-phosphate | cytoplasm | - | PMI40 [YER003C] | -
phosphomannomutase (reversible) (No1) | D-mannose 6-phosphate + 0.0003367 prot_P07283 → D-mannose 1-phosphate | cytoplasm | - | SEC53 [YFL045C] | -
mannose-1-phosphate guanylyltransferase (No1) | D-mannose 1-phosphate + GTP + H+ + 1.418e-06 prot_P41940 → diphosphate + GDP-alpha-D-mannose | cytoplasm | - | PSA1 [YDL055C] | -
phosphomannomutase (No1) | D-mannose 1-phosphate + 6.3131e-05 prot_P07283 → D-mannose 6-phosphate | cytoplasm | - | SEC53 [YFL045C] | -
fructose-bisphosphate aldolase (No1) | D-fructose 1,6-bisphosphate + 8.547e-06 prot_P14540 → dihydroxyacetone phosphate + glyceraldehyde 3-phosphate | cytoplasm | - | FBA1 [YKL060C] | -
triose-phosphate isomerase (No1) | dihydroxyacetone phosphate + 3.2067e-08 prot_P00942 → glyceraldehyde 3-phosphate | cytoplasm | - | TPI1 [YDR050C] | -
fructose-bisphosphate aldolase (reversible) (No1) | dihydroxyacetone phosphate + glyceraldehyde 3-phosphate + 8.547e-06 prot_P14540 → D-fructose 1,6-bisphosphate | cytoplasm | - | FBA1 [YKL060C] | -
triose-phosphate isomerase (reversible) (No1) | glyceraldehyde 3-phosphate + 3.2067e-08 prot_P00942 → dihydroxyacetone phosphate | cytoplasm | - | TPI1 [YDR050C] | -
D-fructose 1-phosphate D-glyceraldehyde-3-phosphate-lyase (reversible) (No1) | D-glyceraldehyde + dihydroxyacetone phosphate → D-fructose 1-phosphate | cytoplasm | - | FBA1 [YKL060C] | -
D-fructose 1-phosphate D-glyceraldehyde-3-phosphate-lyase (No1) | D-fructose 1-phosphate → D-glyceraldehyde + dihydroxyacetone phosphate | cytoplasm | - | FBA1 [YKL060C] | -
sedoheptulose 1,7-bisphosphate D-glyceraldehyde-3-phosphate-lyase (reversible) (No1) | D-erythrose 4-phosphate + dihydroxyacetone phosphate → sedoheptulose 1,7-bisphosphate | cytoplasm | - | FBA1 [YKL060C] | -
sedoheptulose 1,7-bisphosphate D-glyceraldehyde-3-phosphate-lyase (No1) | sedoheptulose 1,7-bisphosphate → D-erythrose 4-phosphate + dihydroxyacetone phosphate | cytoplasm | - | FBA1 [YKL060C] | -
phosphofructokinase (No2) | pmet_r_0886 + 4.3268e-07 prot_P16862 + 4.3268e-07 prot_P16861 → ADP + D-fructose 1,6-bisphosphate + H+ | cytoplasm | - | PFK1 [YGR240C] and PFK2 [YMR205C] | -
fructose-2,6-bisphosphate 2-phosphatase (No2) | pmet_r_0448 + 0.0027778 prot_P32604 → D-fructose 6-phosphate + phosphate | cytoplasm | - | FBP26 [YJL155C] | -
6-phosphofructo-2-kinase (No2) | pmet_r_0090 + 0.0019841 prot_Q12471 → ADP + beta-D-fructose 2,6-bisphosphate + H+ | cytoplasm | - | PFK27 [YOL136C] | -
hexokinase (D-fructose:ATP) (No2) | pmet_r_0533 + 1.0138e-06 prot_P04806 → ADP + D-fructose 6-phosphate + H+ | cytoplasm | - | HXK1 [YFR053C] | -
hexokinase (D-fructose:ATP) (No3) | pmet_r_0533 + 2.1924e-06 prot_P04807 → ADP + D-fructose 6-phosphate + H+ | cytoplasm | - | HXK2 [YGL253W] | -
D-sorbitol dehydrogenase (D-fructose producing) (No2) | pmet_r_0323 + 1.7253e-06 prot_P35497 → D-fructose + H+ + NADH | cytoplasm | - | SOR1 [YJR159W] | -
dihydroxyacetone kinase (arm) | ATP + glycerone → pmet_r_0354 | cytoplasm | - | DAK2 [YFL053W] or DAK1 [YML070W] | -
dihydroxyacetone kinase (No1) | pmet_r_0354 + 1.1564e-05 prot_P43550 → ADP + dihydroxyacetone phosphate + H+ | cytoplasm | - | DAK2 [YFL053W] | -
dihydroxyacetone kinase (No2) | pmet_r_0354 + 1.1564e-05 prot_P54838 → ADP + dihydroxyacetone phosphate + H+ | cytoplasm | - | DAK1 [YML070W] | -
hexokinase (D-glucose:ATP) (arm) | ATP + D-glucose → pmet_r_0534 | cytoplasm | - | NGK1 [YLR446W] or GLK1 [YCL040W] or HXK1 [YFR053C] or HXK2 [YGL253W] | -
hexokinase (D-glucose:ATP) (No1) | 0.00016633 prot_Q06204 + pmet_r_0534 → ADP + D-glucose 6-phosphate + H+ | cytoplasm | - | NGK1 [YLR446W] | -
hexokinase (D-glucose:ATP) (No2) | pmet_r_0534 + 1.0138e-06 prot_P17709 → ADP + D-glucose 6-phosphate + H+ | cytoplasm | - | GLK1 [YCL040W] | -
hexokinase (D-glucose:ATP) (No3) | 1.0138e-06 prot_P04806 + pmet_r_0534 → ADP + D-glucose 6-phosphate + H+ | cytoplasm | - | HXK1 [YFR053C] | -
hexokinase (D-glucose:ATP) (No4) | 2.1924e-06 prot_P04807 + pmet_r_0534 → ADP + D-glucose 6-phosphate + H+ | cytoplasm | - | HXK2 [YGL253W] | -
hexokinase (D-mannose:ATP) (arm) | ATP + D-mannose → pmet_r_0535 | cytoplasm | - | NGK1 [YLR446W] or HXK1 [YFR053C] or HXK2 [YGL253W] | -
hexokinase (D-mannose:ATP) (No1) | 4.4587e-06 prot_Q06204 + pmet_r_0535 → ADP + D-mannose 6-phosphate + H+ | cytoplasm | - | NGK1 [YLR446W] | -
hexokinase (D-mannose:ATP) (No2) | 1.0138e-06 prot_P04806 + pmet_r_0535 → ADP + D-mannose 6-phosphate + H+ | cytoplasm | - | HXK1 [YFR053C] | -
hexokinase (D-mannose:ATP) (No3) | 2.1924e-06 prot_P04807 + pmet_r_0535 → ADP + D-mannose 6-phosphate + H+ | cytoplasm | - | HXK2 [YGL253W] | -
L-sorbitol dehydrogenase (L-sorbose-producing) (No1) | L-glucitol + NAD + 1.7253e-06 prot_P35497 → H+ + L-sorbose + NADH | cytoplasm | - | SOR1 [YJR159W] | -
phosphofructokinase (s7p) (arm) | ATP + sedoheptulose 7-phosphate → pmet_r_0887 | cytoplasm | - | PFK2 [YMR205C] or (PFK1 [YGR240C] and PFK2 [YMR205C]) | -
phosphofructokinase (s7p) (No1) | 7.7809e-07 prot_P16862 + pmet_r_0887 → ADP + H+ + sedoheptulose 1,7-bisphosphate | cytoplasm | - | PFK2 [YMR205C] | -
phosphofructokinase (s7p) (No2) | 4.3268e-07 prot_P16862 + 4.3268e-07 prot_P16861 + pmet_r_0887 → ADP + H+ + sedoheptulose 1,7-bisphosphate | cytoplasm | - | PFK1 [YGR240C] and PFK2 [YMR205C] | -